Cardiolipin Biosynthesis CL(i-12:0/i-15:0/i-16:0/21:0) (SMP0510137)

Organism: Mus musculus
Category: Metabolite Pathway / Metabolic

Description:
Cardiolipin (CL) is an important component of the inner mitochondrial membrane where it constitutes about 20% of the total lipid composition. It is essential for the optimal function of numerous enzymes that are involved in mitochondrial energy metabolism (Wikipedia). Cardiolipin biosynthesis occurs mainly in the mitochondria, but there also exists an alternative synthesis route for CDP-diacylglycerol that takes place in the endoplasmic reticulum. This second route may supplement this pathway. All membrane-localized enzymes are coloured dark green in the image. First, dihydroxyacetone phosphate (or glycerone phosphate) from glycolysis is used by the cytosolic enzyme glycerol-3-phosphate dehydrogenase [NAD(+)] to synthesize sn-glycerol 3-phosphate. Second, the mitochondrial outer membrane enzyme glycerol-3-phosphate acyltransferase esterifies an acyl-group to the sn-1 position of sn-glycerol 3-phosphate to form 1-acyl-sn-glycerol 3-phosphate (lysophosphatidic acid or LPA). Third, the enzyme 1-acyl-sn-glycerol-3-phosphate acyltransferase converts LPA into phosphatidic acid (PA or 1,2-diacyl-sn-glycerol 3-phosphate) by esterifying an acyl-group to the sn-2 position of the glycerol backbone. PA is then transferred to the inner mitochondrial membrane to continue cardiolipin synthesis. Fourth, magnesium-dependent phosphatidate cytidylyltransferase catalyzes the conversion of PA into CDP-diacylglycerol. Fifth, CDP-diacylglycerol--glycerol-3-phosphate 3-phosphatidyltransferase synthesizes phosphatidylglycerophosphate (PGP). Sixth, phosphatidylglycerophosphatase and protein-tyrosine phosphatase dephosphorylates PGP to form phosphatidylglycerol (PG). Last, cardiolipin synthase catalyzes the synthesis of cardiolipin by transferring a phosphatidyl group from a second CDP-diacylglycerol to PG. It requires a divalent metal cation cofactor.

Proteins:
Glycerol-3-phosphate dehydrogenase [NAD(+)], cytoplasmic (Gpd1, P13707); Glycerol-3-phosphate dehydrogenase [NAD(+)], cytoplasmic (Gpd1, Q5DTS5); 1-Acyl-sn-glycerol-3-phosphate acyltransferase epsilon (Agpat5, Q9D1E8); 1-acyl-sn-glycerol-3-phosphate acyltransferase epsilon (Agpat5, Q8CGN6); Phosphatidate cytidylyltransferase 2 (Cds2, Q99L43); Phosphatidate cytidylyltransferase 2 (Cds2, Q6NSU1); CDP-diacylglycerol--glycerol-3-phosphate 3-phosphatidyltransferase, mitochondrial (Pgs1, Q8BHF7); CDP-diacylglycerol--glycerol-3-phosphate 3-phosphatidyltransferase, mitochondrial (Pgs1, Q8R4R7); Phosphatidylglycerophosphatase and protein-tyrosine phosphatase 1 (Ptpmt1, Q66GT5); Phosphatidylglycerophosphatase and protein-tyrosine phosphatase 1 (Ptpmt1, Q9D622); Glycerol-3-phosphate acyltransferase; Cardiolipin synthase

Genes in the diagram:
Gpam, Crls1

Metabolites:
CDP-DG(i-12:0/i-15:0); Coenzyme A; Cytidine monophosphate; Cytidine triphosphate; Dihydroxyacetone phosphate; Glycerol 3-phosphate; Hydrogen Ion; Isododecanoyl-CoA; Isopentadecanoyl-CoA; LysoPA(i-12:0/0:0); NAD; NADH; PA(i-12:0/i-15:0); PG(16:0/16:0); PGP(i-12:0/i-15:0); Phosphate; Pyrophosphate; Water

Reactions among these elements:
1. Dihydroxyacetone phosphate + NADH => Glycerol 3-phosphate + NAD; enzyme: Glycerol-3-phosphate dehydrogenase [NAD(+)], cytoplasmic (Gpd1)
2. Isododecanoyl-CoA + Glycerol 3-phosphate => Coenzyme A + LysoPA(i-12:0/0:0); enzyme: Glycerol-3-phosphate acyltransferase
3. LysoPA(i-12:0/0:0) + Isopentadecanoyl-CoA => PA(i-12:0/i-15:0) + Coenzyme A; enzyme: 1-Acyl-sn-glycerol-3-phosphate acyltransferase epsilon
4. Cytidine triphosphate + PA(i-12:0/i-15:0) => Pyrophosphate + CDP-DG(i-12:0/i-15:0); enzyme: Phosphatidate cytidylyltransferase 2
5. CDP-DG(i-12:0/i-15:0) + Glycerol 3-phosphate => PGP(i-12:0/i-15:0) + Cytidine monophosphate; enzyme: CDP-diacylglycerol--glycerol-3-phosphate 3-phosphatidyltransferase, mitochondrial

References:
PMID 3027100, PMID 3755721, PMID 3015943, PMID 1721057, PMID 16682971, PMID 16141072